Cardiolipin Biosynthesis CL(10:0/i-18:0/i-21:0/23:0) (SMP0182182, PW183874)

Organism: Homo sapiens
Category: Metabolite Pathway / Metabolic

Summary:
Cardiolipin (CL) is an important component of the inner mitochondrial membrane where it constitutes about 20% of the total lipid composition. It is essential for the optimal function of numerous enzymes that are involved in mitochondrial energy metabolism (Wikipedia). Cardiolipin biosynthesis occurs mainly in the mitochondria, but there also exists an alternative synthesis route for CDP-diacylglycerol that takes place in the endoplasmic reticulum. This second route may supplement this pathway. All membrane-localized enzymes are coloured dark green in the image. First, dihydroxyacetone phosphate (or glycerone phosphate) from glycolysis is used by the cytosolic enzyme glycerol-3-phosphate dehydrogenase [NAD(+)] to synthesize sn-glycerol 3-phosphate. Second, the mitochondrial outer membrane enzyme glycerol-3-phosphate acyltransferase esterifies an acyl-group to the sn-1 position of sn-glycerol 3-phosphate to form 1-acyl-sn-glycerol 3-phosphate (lysophosphatidic acid or LPA). Third, the enzyme 1-acyl-sn-glycerol-3-phosphate acyltransferase converts LPA into phosphatidic acid (PA or 1,2-diacyl-sn-glycerol 3-phosphate) by esterifying an acyl-group to the sn-2 position of the glycerol backbone. PA is then transferred to the inner mitochondrial membrane to continue cardiolipin synthesis. Fourth, magnesium-dependent phosphatidate cytidylyltransferase catalyzes the conversion of PA into CDP-diacylglycerol. Fifth, CDP-diacylglycerol--glycerol-3-phosphate 3-phosphatidyltransferase synthesizes phosphatidylglycerophosphate (PGP). Sixth, phosphatidylglycerophosphatase and protein-tyrosine phosphatase dephosphorylates PGP to form phosphatidylglycerol (PG). Last, cardiolipin synthase catalyzes the synthesis of cardiolipin by transferring a phosphatidyl group from a second CDP-diacylglycerol to PG. It requires a divalent metal cation cofactor.

Reactions among these elements:
1. Dihydroxyacetone phosphate + NADH => Glycerol 3-phosphate + NAD; catalyst: Glycerol-3-phosphate dehydrogenase [NAD(+)], cytoplasmic (GPD1)
2. Decanoyl-CoA + Glycerol 3-phosphate => Coenzyme A + LysoPA(10:0/0:0); catalyst: Glycerol-3-phosphate acyltransferase (GPAM), glycerol-3-phosphate acyltransferase
3. LysoPA(10:0/0:0) + Isooctadecanoyl-CoA => Coenzyme A + PA(10:0/i-18:0); catalyst: 1-Acyl-sn-glycerol-3-phosphate acyltransferase epsilon

Proteins:
Glycerol-3-phosphate dehydrogenase [NAD(+)], cytoplasmic (GPD1, P21695); 1-Acyl-sn-glycerol-3-phosphate acyltransferase epsilon (AGPAT5, Q9NUQ2); Phosphatidate cytidylyltransferase 2 (CDS2, O95674); CDP-diacylglycerol--glycerol-3-phosphate 3-phosphatidyltransferase, mitochondrial (PGS1, Q32NB8); Phosphatidylglycerophosphatase and protein-tyrosine phosphatase 1 (PTPMT1, Q8WUK0); Glycerol-3-phosphate acyltransferase

Genes in the diagram:
GPAM

Metabolites:
Coenzyme A; Cytidine monophosphate; Cytidine triphosphate; Decanoyl-CoA; Dihydroxyacetone phosphate; Glycerol 3-phosphate; Hydrogen Ion; Isooctadecanoyl-CoA; LysoPA(10:0/0:0); NAD; NADH; PA(10:0/i-18:0); PG(16:0/16:0); Phosphate; Pyrophosphate; Water

References:
PMID 16678169, PMID 21173190, PMID 22409430, PMID 18238778, PMID 24549054, PMID 7772607, PMID 14702039, PMID 17974005